One subsystem of Gut microbiome atlas model msp_0313, a genome-scale metabolic model of Veillonella parvula (metagenomic species pangenome msp_0313): 13 reactions.
The model file names no subsystems; reactions are grouped by the subsystem or pathway that their identifiers have in BiGG, VMH, KEGG or MetaCyc, so a group may be only a fragment of its pathway.

- NADH + H+ + Glycerone => NAD + Glycerol in the cytosol. Glycerol:NAD+ oxidoreductase (EC 1.1.1.6), no gene assigned.
- Glycerol => H2O + 3-Hydroxypropanal in the cytosol. Glycerol hydro-lyase (EC 4.2.1.30), no gene assigned.
- NADH + H+ + 3-Hydroxypropanal => NAD + 1,3-Propanediol in the cytosol. propane-1,3-diol:NAD+ 1-oxidoreductase (EC 1.1.1.202), no gene assigned.
- NADH + H+ + D-Glyceraldehyde => NAD + Glycerol in the cytosol. Glycerol:NAD+ oxidoreductase (EC 1.1.1.1, 1.1.1.2, 1.1.1.21, 1.1.1.72), no gene assigned.
- NADPH + H+ + D-Glyceraldehyde => NADP + Glycerol in the cytosol. Glycerol:NADP+ oxidoreductase (EC 1.1.1.1, 1.1.1.2, 1.1.1.21, 1.1.1.72), no gene assigned.
- H2O + NAD + D-Glyceraldehyde => NADH + 2 H+ + Glycerate in the cytosol. D-Glyceraldehyde:NAD+ oxidoreductase (EC 1.2.1.3), no gene assigned.
- Glycerol-3-phosphate + Acyl-CoA => CoA + 1-Acyl-sn-glycerol 3-phosphate in the cytosol. acyl-CoA:sn-glycerol-3-phosphate 1-O-acyltransferase (EC 2.3.1.15), no gene assigned.
- 1-Acyl-sn-glycerol 3-phosphate + Acyl-CoA => CoA + 1,2-diacyl-sn-glycerol 3-phosphate in the cytosol. 1-acylglycerol-3-phosphate O-acyltransferase (EC 2.3.1.51), no gene assigned.
- H2O + DGDG => Galactose + MGDG in the cytosol. Digalactosyl-diacylglycerol galactohydrolase (EC 3.2.1.22), no gene assigned.
- ATP + 1,2-Diacyl-sn-glycerol => ADP + 1,2-diacyl-sn-glycerol 3-phosphate in the cytosol. ATP:1,2-diacylglycerol 3-phosphotransferase (EC 2.7.1.107), no gene assigned.
- UDP-glucose + 1,2-Diacyl-sn-glycerol <=> UDP + Glcbeta1->3acyl2Gro in the cytosol. UDPglucose:1,2-diacylglycerol 3-D-glucosyltransferase (EC 2.4.1.157), no gene assigned.
- UDP-glucose + Glcbeta1->3acyl2Gro <=> UDP + Diglucosyl-diacylglycerol in the cytosol. Diglucosyl diacylglycerol synthase (EC 2.4.1.-), no gene assigned.
- Phosphatidylglycerol + Diglucosyl-diacylglycerol <=> 1,2-Diacyl-sn-glycerol + Glycerophosphoglycoglycerolipid in the cytosol. Phosphatidylglycerol:membrane-derived-oligosaccharide-D-glucose (EC 2.7.8.20), no gene assigned.

Subsystem: Glycerolipid metabolism